Model Exported from COBRA Toolbox (hongzhonglu/yeast_GEM_multi_omics_analysis): Galactose metabolism
Organism: Saccharomyces cerevisiae S288C
5 reactions and 2 genes.

- D-glucose 1-phosphate + H+ + UTP ⇌ diphosphate + UDP-D-glucose in the cytoplasm. UTP-glucose-1-phosphate uridylyltransferase, encoded by YHL012W or UGP1 [YKL035W]. MetaNetX ID curated (PR #220)
- ATP + D-tagatose → ADP + H+ + D-tagatofuranose 6-phosphate in the cytoplasm. ATP:D-tagatose 6-phosphotransferase, no gene assigned.
- D-tagatofuranose 6-phosphate ⇌ D-fructose 6-phosphate in the cytoplasm. D-tagatose 6-phosphate 4-epimerase, no gene assigned. added after the Biolog update (PR #149); D-tagatose_C Source
- H2O + stachyose → D-galactose + raffinose in the cytoplasm. a-galactosidase (stachyose), no gene assigned. metabolites observed in metabolomics data (PR #156)
- sucrose + stachyose → 2 raffinose in the cytoplasm. stachyose synthase, no gene assigned. metabolites observed in metabolomics data (PR #156)